A KEGG organism pathway
Organism: Streptococcus agalactiae 138P (Prokaryotes > Bacteria > Bacilli > Streptococcus)
Projected from a reference pathway through KEGG orthologs, so not all of it need apply to this organism.

[Reaction sequence 1 (genes listed for only part of it)]
Step 1: Malonyl-[acyl-carrier protein] => Malonyl-[acp] methyl ester. Reaction R09543. No gene is listed for this step.
Step 2: Malonyl-[acp] methyl ester => 3-Ketoglutaryl-[acp] methyl ester. Malonyl-[acp] methyl ester + Malonyl-[acyl-carrier protein] <=> 3-Ketoglutaryl-[acp] methyl ester + CO2 + Acyl-carrier protein (R10115, EC 2.3.1.179). Catalysed by 3-oxoacyl-[acyl-carrier-protein] synthase II: V193_00650.
Step 3: 3-Ketoglutaryl-[acp] methyl ester => 3-Hydroxyglutaryl-[acp] methyl ester. 3-Ketoglutaryl-[acp] methyl ester + NADPH + H+ <=> 3-Hydroxyglutaryl-[acp] methyl ester + NADP+ (R10116, EC 1.1.1.100). Catalysed by 3-oxoacyl-[acyl-carrier protein] reductase: V193_00645, fabG (V193_06885).
Step 4: 3-Hydroxyglutaryl-[acp] methyl ester => Enoylglutaryl-[acp] methyl ester. 3-Hydroxyglutaryl-[acp] methyl ester <=> Enoylglutaryl-[acp] methyl ester + H2O (R10117, EC 4.2.1.59). Catalysed by 3-hydroxyacyl-[acyl-carrier-protein] dehydratase: V193_00660, V193_05065.
Step 5: Enoylglutaryl-[acp] methyl ester => Glutaryl-[acp] methyl ester. Reaction R10118. No gene is listed for this step.
Step 6: Glutaryl-[acp] methyl ester => 3-Ketopimeloyl-[acp] methyl ester. Glutaryl-[acp] methyl ester + Malonyl-[acyl-carrier protein] <=> 3-Ketopimeloyl-[acp] methyl ester + CO2 + Acyl-carrier protein (R10119, EC 2.3.1.179). Catalysed by 3-oxoacyl-[acyl-carrier-protein] synthase II: V193_00650.
Step 7: 3-Ketopimeloyl-[acp] methyl ester => 3-Hydroxypimeloyl-[acp] methyl ester. 3-Ketopimeloyl-[acp] methyl ester + NADPH + H+ <=> 3-Hydroxypimeloyl-[acp] methyl ester + NADP+ (R10120, EC 1.1.1.100). Catalysed by 3-oxoacyl-[acyl-carrier protein] reductase: V193_00645, fabG.
Step 8: 3-Hydroxypimeloyl-[acp] methyl ester => Enoylpimeloyl-[acp] methyl ester. 3-Hydroxypimeloyl-[acp] methyl ester <=> Enoylpimeloyl-[acp] methyl ester + H2O (R10121, EC 4.2.1.59). Catalysed by 3-hydroxyacyl-[acyl-carrier-protein] dehydratase: V193_00660, V193_05065.
Step 9: Enoylpimeloyl-[acp] methyl ester => Pimeloyl-[acyl-carrier protein] methyl ester. Reaction R10122. No gene is listed for this step.
Step 10: Pimeloyl-[acyl-carrier protein] methyl ester => Pimeloyl-[acyl-carrier protein]. Reaction R09725. No gene is listed for this step.

[Further reactions]
Biotin => Biotinyl-5'-AMP. ATP + Biotin <=> Diphosphate + Biotinyl-5'-AMP (R01074, EC 6.3.4.15). Catalysed by BirA family transcriptional regulator, biotin operon repressor / biotin---[acetyl-CoA-carboxylase] ligase: V193_03930.
Biotinyl-5'-AMP => Holo-[carboxylase]. Biotinyl-5'-AMP + Apo-[carboxylase] <=> AMP + Holo-[carboxylase] (R05145, EC 6.3.4.15). Catalysed by BirA family transcriptional regulator, biotin operon repressor / biotin---[acetyl-CoA-carboxylase] ligase: V193_03930.

The pathway described above: Biotin metabolism - Streptococcus agalactiae 138P
KEGG pathway sagp00780
Class: Metabolism > Metabolism of cofactors and vitamins
